Lactobacillus mixtipabuli strain IWT30 (Tjmoutinho/Lactobacillus): Terpenoid backbone biosynthesis
Organism: Secundilactobacillus mixtipabuli
10 reactions and 10 genes.
The model file names no subsystems; reactions are grouped by the subsystem or pathway that their identifiers have in BiGG, VMH, KEGG or MetaCyc, so a group may be only a fragment of its pathway.

reaction | equation | compartment | EC | gene rule | PMID
rxn03908_c: ATP:4-(Cytidine 5'-diphospho)-2-C-methyl-D-erythritol 2-phosphotransferase | ATP + 4--cytidine5-diphospho-2-C-methyl-D-erythritol <=> ADP + H+ + 2-phospho-4--cytidine5-diphospho-2-C-methyl-D-erythritol | cytosol | 2.7.1.148 | 1435342_._4_._peg_._2281 | -
rxn01607_c: ATP:(R)-mevalonate 5-phosphotransferase | ATP + Mevalonic acid <=> ADP + H+ + 5-phosphomevalonate | cytosol | 2.7.1.36 | 1435342_._4_._peg_._1632 or 1435342_._4_._peg_._395 | -
rxn02322_c: ATP:(R)-5-phosphomevalonate phosphotransferase | ATP + H+ + 5-phosphomevalonate <=> ADP + 5-diphosphomevalonate | cytosol | 2.7.4.2 | 1435342_._4_._peg_._1634 | -
rxn00829_c: ATP:(R)-5-diphosphomevalonate carboxy-lyase (adding ATP; isopentenyl-diphosphate-forming) | ATP + 5-diphosphomevalonate => ADP + Phosphate + CO2 + Isopentenyldiphosphate | cytosol | 4.1.1.33 | 1435342_._4_._peg_._1633 | -
rxn01486_c: trans,trans-Farnesyl-diphosphate:isopentenyl-diphosphate farnesyltranstransferase | Isopentenyldiphosphate + Farnesyldiphosphate => PPi + H+ + Geranylgeranyl diphosphate | cytosol | 2.5.1.29 | 1435342_._4_._peg_._514 | -
rxn00830_c: Isopentenyl-diphosphate delta3-delta2-isomerase | Isopentenyldiphosphate <=> DMAPP | cytosol | 5.3.3.2 | 1435342_._4_._peg_._1635 | -
rxn01213_c: Dimethylallyl-diphosphate:isopentenyl-diphosphate | Isopentenyldiphosphate + DMAPP => PPi + H+ + Geranyldiphosphate | cytosol | 2.5.1.1 | 1435342_._4_._peg_._1693 | -
rxn01466_c: Geranyl-diphosphate:isopentenyl-diphosphate geranyltrans-transferase | Isopentenyldiphosphate + Geranyldiphosphate => PPi + H+ + Farnesyldiphosphate | cytosol | 2.5.1.10 | 1435342_._4_._peg_._1693 or 1435342_._4_._peg_._1693 | -
rxn09345_c: Undecaprenyl diphosphate synthase | 8 Isopentenyldiphosphate + Farnesyldiphosphate <=> 8 PPi + 8 H+ + Bactoprenyl diphosphate | cytosol | 2.5.1.31 | 1435342_._4_._peg_._1487 | -
rxn01500_c: (R)-Mevalonate:NAD+ oxidoreductase (CoA-acetylating) | 2 NAD + CoA + Mevalonic acid <=> 2 NADH + 2 H+ + HMG-CoA | cytosol | 1.1.1.88 | 1435342_._4_._peg_._2269 | -

Genes: 1435342_._4_._peg_._514, 1435342_._4_._peg_._1635, 1435342_._4_._peg_._2281, 1435342_._4_._peg_._1633, 1435342_._4_._peg_._1632, 1435342_._4_._peg_._395, 1435342_._4_._peg_._2269, 1435342_._4_._peg_._1693, 1435342_._4_._peg_._1634, 1435342_._4_._peg_._1487